Purine metabolism in Mesorhizobium ciceri biovar biserrulae WSM1271
Subsystem of KBase model GCF_000185905.1, a genome-scale metabolic model of Mesorhizobium ciceri biovar biserrulae WSM1271. It holds 62 reactions and 66 genes.
The model file names no subsystems; reactions are grouped by the subsystem or pathway that their identifiers have in BiGG, VMH, KEGG or MetaCyc, so a group may be only a fragment of its pathway.

reaction | equation | compartment | EC | gene rule | PMID
guanosine-3',5'-bis(diphosphate) 3'-diphosphohydrolase | H2O + Guanosine 3',5'-bis(diphosphate) => PPi + GDP | cytosol | 3.1.7.2 | Mesci_3769 and Mesci_4827 | -
(S)-ureidoglycolate amidohydrolase (decarboxylating) | H2O + 2 H+ + Ureidoglycolate => CO2 + 2 NH3 + Glyoxalate | cytosol | 3.5.1.116, 3.5.3.19 | Mesci_0374 | -
ATP:AMP phosphotransferase | ATP + AMP + H+ <=> 2 ADP | cytosol | 2.7.4.3 | Mesci_3647 | -
AMP phosphoribohydrolase | H2O + AMP <=> ribose-5-phosphate + Adenine | cytosol | 3.2.2.4 | Mesci_4856 | -
Adenine aminohydrolase | H2O + H+ + Adenine => NH3 + HYXN | cytosol | 3.5.4.2 | Mesci_3522 | -
IMP:diphosphate phospho-D-ribosyltransferase | PRPP + HYXN => PPi + H+ + IMP | cytosol | 2.4.2.8 | Mesci_1552 | -
IMP:L-aspartate ligase (GDP-forming) | GTP + L-Aspartate + IMP => Phosphate + GDP + 2 H+ + Adenylosuccinate | cytosol | 6.3.4.4 | Mesci_3896 and Mesci_1307 | -
N6-(1,2-dicarboxyethyl)AMP AMP-lyase (fumarate-forming) | Adenylosuccinate <=> AMP + Fumarate | cytosol | 4.3.2.2 | Mesci_4348 | -
1-(5'-Phosphoribosyl)-5-amino-4-(N-succinocarboxamide)-imidazole AMP-lyase | SAICAR <=> H+ + Fumarate + AICAR | cytosol | 4.3.2.2 | Mesci_4348 | -
10-Formyltetrahydrofolate:5'-phosphoribosyl-5-amino-4-imidazolecarboxamide formyltransferase | 10-Formyltetrahydrofolate + AICAR <=> Tetrahydrofolate + FAICAR | cytosol | 2.1.2.3 | Mesci_1152 | -
10-Formyltetrahydrofolate:5'-phosphoribosylglycinamide formyltransferase | 10-Formyltetrahydrofolate + GAR <=> H+ + Tetrahydrofolate + N-Formyl-GAR | cytosol | 2.1.2.2 | Mesci_4680 | -
5'-Phosphoribosylformylglycinamide:L-glutamine amido-ligase (ADP-forming) | H2O + ATP + L-Glutamine + N-Formyl-GAR => ADP + Phosphate + L-Glutamate + H+ + 5'-Phosphoribosylformylglycinamidine | cytosol | 6.3.5.3 | Mesci_4362 and Mesci_4355 and Mesci_4356 | -
2-(Formamido)-N1-(5-phosphoribosyl)acetamidine cyclo-ligase (ADP-forming) | ATP + 5'-Phosphoribosylformylglycinamidine <=> ADP + Phosphate + H+ + AIR | cytosol | 6.3.3.1 | Mesci_4679 | -
IMP 1,2-hydrolase (decyclizing) | H2O + IMP <=> FAICAR | cytosol | 2.1.2.3, 3.5.4.10 | Mesci_1152 | -
Inosine 5'-monophosphate phosphohydrolase | H2O + IMP => Phosphate + Inosine | cytosol | 3.1.3.5, 3.1.3.99 | Mesci_1888 | -
inosine:phosphate alpha-D-ribosyltransferase | Phosphate + Inosine <=> HYXN + Ribose 1-phosphate | cytosol | 2.4.2.1, 2.4.2.15 | Mesci_4082 and Mesci_1786 | -
hypoxanthine:NAD+ oxidoreductase | H2O + NAD + HYXN <=> NADH + H+ + XAN | cytosol | 1.17.1.4 | Mesci_5417 or (Mesci_3779 and Mesci_2887 and Mesci_2890) or (Mesci_5415 and Mesci_0582 and Mesci_2831 and Mesci_0369) or (Mesci_0370 and Mesci_0581 and Mesci_2833) or (Mesci_0370 and Mesci_0582 and Mesci_2832 and Mesci_5416) | -
xanthine:NAD+ oxidoreductase | H2O + NAD + XAN => NADH + H+ + Urate | cytosol | 1.1.1.204, 1.17.1.4 | Mesci_5417 or (Mesci_3779 and Mesci_2887 and Mesci_2890) or (Mesci_0581 and Mesci_2833 and Mesci_2832 and Mesci_5416 and Mesci_0370 and Mesci_5415 and Mesci_0582 and Mesci_2831 and Mesci_0369) | -
Xanthosine ribohydrolase | H2O + Xanthosine <=> D-Ribose + XAN | cytosol | 3.2.2.1, 3.2.2.8 | Mesci_2464 and Mesci_1748 and Mesci_2463 and Mesci_2538 | -
Adenosine ribohydrolase | H2O + Adenosine <=> D-Ribose + Adenine | cytosol | 3.2.2.1, 3.2.2.7, 3.2.2.8 | Mesci_2464 and Mesci_1748 and Mesci_2463 and Mesci_2538 | -
Inosine ribohydrolase | H2O + Inosine <=> D-Ribose + HYXN | cytosol | 3.2.2.1, 3.2.2.2, 3.2.2.8 | Mesci_1748 and Mesci_2463 and Mesci_2464 and Mesci_2538 | -
Guanosine ribohydrolase | H2O + Guanosine <=> D-Ribose + Guanine | cytosol | 3.2.2.1, 3.2.2.8 | Mesci_2464 and Mesci_1748 and Mesci_2463 and Mesci_2538 | -
guanosine:phosphate alpha-D-ribosyltransferase | Phosphate + Guanosine <=> Guanine + Ribose 1-phosphate | cytosol | 2.4.2.1, 2.4.2.15 | Mesci_4082 and Mesci_1786 | -
GMP:diphosphate 5-phospho-alpha-D-ribosyltransferase | PRPP + Guanine => PPi + H+ + GMP | cytosol | 2.4.2.22, 2.4.2.7, 2.4.2.8 | Mesci_1552 or Mesci_4244 | -
Guanosine 5'-monophosphate phosphohydrolase | H2O + GMP => Phosphate + Guanosine | cytosol | 3.1.3.5 | Mesci_1888 | -
ATP:GMP phosphotransferase | ATP + H+ + GMP <=> ADP + GDP | cytosol | 2.7.4.8 | Mesci_4746 and Mesci_0510 | -
Deoxyguanosine:orthophosphate ribosyltransferase | Phosphate + Deoxyguanosine <=> Guanine + deoxyribose-1-phosphate | cytosol | 2.4.2.1, 2.4.2.4 | Mesci_4082 and Mesci_1786 | -
Guanine aminohydrolase | H2O + H+ + Guanine => NH3 + XAN | cytosol | 3.5.4.3 | Mesci_0363 | -
XMP:pyrophosphate phosphoribosyltransferase | PRPP + XAN => PPi + H+ + XMP | cytosol | 2.4.2.22, 2.4.2.8 | Mesci_1552 or Mesci_4244 | -
Xanthosine 5'-phosphate phosphohydrolase | H2O + XMP => Phosphate + Xanthosine | cytosol | 3.1.3.5 | Mesci_1888 | -
Xanthosine:orthophosphate ribosyltransferase | Phosphate + Xanthosine <=> XAN + Ribose 1-phosphate | cytosol | 2.4.2.-, 2.4.2.1 | Mesci_4082 and Mesci_1786 | -
Adenosine:phosphate alpha-D-ribosyltransferase | Phosphate + Adenosine <=> Adenine + Ribose 1-phosphate | cytosol | 2.4.2.1 | Mesci_4082 and Mesci_1786 | -
AMP:diphosphate phospho-D-ribosyltransferase | PRPP + Adenine => PPi + AMP + H+ | cytosol | 2.4.2.7, 2.4.2.8 | Mesci_2150 | -
Deoxyadenosine:orthophosphate ribosyltransferase | Phosphate + Deoxyadenosine <=> Adenine + deoxyribose-1-phosphate | cytosol | 2.4.2.1 | Mesci_4082 and Mesci_1786 | -
Deoxyinosine:orthophosphate ribosyltransferase | Phosphate + Deoxyinosine <=> HYXN + deoxyribose-1-phosphate | cytosol | 2.4.2.1, 2.4.2.4 | Mesci_4082 and Mesci_1786 | -
IMP:NAD+ oxidoreductase | H2O + NAD + IMP <=> NADH + H+ + XMP | cytosol | 1.1.1.205 | Mesci_4516 and Mesci_6466 | -
Xanthosine-5'-phosphate:ammonia ligase (AMP-forming) | ATP + NH3 + XMP => PPi + AMP + 3 H+ + GMP | cytosol | 6.3.4.1, 6.3.5.2 | - | -
1-(5-Phospho-D-ribosyl)-5-amino-4-imidazolecarboxylate carboxy-lyase | H+ + 5'-Phosphoribosyl-4-carboxy-5-aminoimidazole => CO2 + AIR | cytosol | 4.1.1.21 | (Mesci_1355 and Mesci_1354) or Mesci_1354 or Mesci_1355 | -
2'-Deoxyguanosine 5'-monophosphate phosphohydrolase | H2O + dGMP => Phosphate + Deoxyguanosine | cytosol | 3.1.3.5 | Mesci_1888 | -
rxn04457 | 5-Hydroxy-2-oxo-4-ureido-2,5-dihydro-1H-imidazole-5-carboxylate => CO2 + (R)-Allantoin | cytosol | - | - | -
5-phosphoribosylamine:diphosphate phospho-alpha-D-ribosyltransferase (glutamate-amidating) | H2O + L-Glutamine + PRPP => PPi + L-Glutamate + H+ + 5-Phosphoribosylamine | cytosol | 2.4.2.14 | Mesci_4764 | -
5-Phospho-D-ribosylamine:glycine ligase (ADP-forming) | ATP + Glycine + 5-Phosphoribosylamine => ADP + Phosphate + H+ + GAR | cytosol | 6.3.4.13 | Mesci_5060 | -
ATP:GDP phosphotransferase | ATP + GDP <=> ADP + GTP | cytosol | 2.7.4.6 | Mesci_4710 | -
Adenosine 5'-monophosphate phosphohydrolase | H2O + AMP => Phosphate + Adenosine | cytosol | 3.1.3.5 | Mesci_1888 | -
Adenosine aminohydrolase | H2O + H+ + Adenosine => NH3 + Inosine | cytosol | 3.5.4.4 | Mesci_1782 | -
ATP:(d)GMP phosphotransferase | ATP + H+ + dGMP <=> ADP + dGDP | cytosol | 2.7.4.12, 2.7.4.8 | Mesci_4746 and Mesci_0510 | -
ATP:dGDP phosphotransferase | ATP + dGDP <=> ADP + dGTP | cytosol | 2.7.4.6 | Mesci_4710 | -
1-(5-Phosphoribosyl)-5-amino-4-carboxyimidazole:L-aspartate ligase (ADP-forming) | ATP + L-Aspartate + 5'-Phosphoribosyl-4-carboxy-5-aminoimidazole => ADP + Phosphate + H+ + SAICAR | cytosol | 6.3.2.6 | Mesci_4354 and Mesci_2212 | -
ATP:IDP phosphotransferase | ATP + IDP <=> ADP + ITP | cytosol | 2.7.4.6 | Mesci_4710 | -
ATP:sulfate adenylyltransferase | ATP + Sulfate <=> PPi + APS | cytosol | 2.7.7.4 | Mesci_4953 or Mesci_4952 | -
ATP:adenylylsulfate 3'-phosphotransferase | ATP + APS <=> ADP + 3-phosphoadenylylsulfate + H+ | cytosol | 2.7.1.25 | Mesci_4952 | -
ATP:GTP 3'-diphosphotransferase | ATP + GTP <=> AMP + 2 H+ + Guanosine 5'-triphosphate,3'-diphosphate | cytosol | 2.7.6.5 | Mesci_4827 | -
ATP diphosphate-lyase (cyclizing; 3',5'-cyclic-AMP-forming) | ATP => PPi + H+ + cAMP | cytosol | 4.6.1.1 | (Mesci_3938 and Mesci_6011 and Mesci_6297 and Mesci_0144 and Mesci_6444) or (Mesci_3938 and Mesci_6011 and Mesci_6297 and Mesci_0144 and Mesci_6444) | -
Urea amidohydrolase | H2O + 2 H+ + Urea => CO2 + 2 NH3 | cytosol | 3.5.1.5 | (Mesci_0530 and Mesci_0533 and Mesci_0527) or (Mesci_0537 and Mesci_0526 and Mesci_0536 and Mesci_0539) | -
ATP:dAMP phosphotransferase | ATP + H+ + dAMP <=> ADP + dADP | cytosol | 2.7.4.11, 2.7.4.3 | Mesci_3647 | -
ATP:dADP phosphotransferase | ATP + dADP <=> ADP + dATP | cytosol | 2.7.4.6 | Mesci_4710 | -
2',3'-Cyclic AMP 3'-nucleotidohydrolase | H2O + 2',3'-Cyclic AMP => H+ + 3'-AMP | cytosol | 3.1.4.16 | Mesci_3683 | -
2',3'-Cyclic GMP 3'-nucleotidohydrolase | H2O + 2',3'-Cyclic GMP => H+ + Gp | cytosol | 3.1.4.16 | Mesci_3683 | -
2'-Deoxyadenosine 5'-monophosphate phosphohydrolase | H2O + dAMP => Phosphate + Deoxyadenosine | cytosol | 3.1.3.5 | Mesci_1888 | -
Deoxyadenosine aminohydrolase | H2O + H+ + Deoxyadenosine => NH3 + Deoxyinosine | cytosol | 3.5.4.4 | Mesci_1782 | -
2'-Deoxyadenosine 5'-triphosphate:oxydized-thioredoxin 2'-oxidoreductase | ATP + trdrd => H2O + dATP + trdox | cytosol | 1.17.4.2 | - | -
2'-Deoxyguanosine 5'-triphosphate:oxydized-thioredoxin 2'-oxidoreductase | GTP + trdrd => H2O + dGTP + trdox | cytosol | 1.17.4.2 | - | -

Genes: Mesci_1552, Mesci_4082, Mesci_1786, Mesci_4348, Mesci_5417, Mesci_3779, Mesci_2887, Mesci_2890, Mesci_5415, Mesci_0582, Mesci_2831, Mesci_0369, Mesci_0370, Mesci_0581, Mesci_2833, Mesci_2832, Mesci_5416, Mesci_4952, Mesci_3769, Mesci_4827, Mesci_0374, Mesci_3647, Mesci_3522, Mesci_1888, Mesci_4856, Mesci_1355, Mesci_1354, Mesci_2464, Mesci_1748, Mesci_2463, Mesci_2538, Mesci_2150, Mesci_4764, Mesci_4710, Mesci_3896, Mesci_1307, Mesci_4746, Mesci_0510, Mesci_4244, Mesci_4354, Mesci_2212, Mesci_1152, Mesci_5060, Mesci_4953, Mesci_3938, Mesci_6011, Mesci_6297, Mesci_0144, Mesci_6444, Mesci_0530, Mesci_0533, Mesci_0527, Mesci_0537, Mesci_0526, Mesci_0536, Mesci_0539, Mesci_4679, Mesci_3683, Mesci_4516, Mesci_6466, Mesci_4362, Mesci_4355, Mesci_4356, Mesci_0363, Mesci_4680, Mesci_1782